EMBL GEMs Bacteroides thetaiotaomicron VPI 5482: Nucleotide Metabolism
Organism: Bacteroides thetaiotaomicron VPI 5482
4 reactions and 4 genes.
The model file names no subsystems; reactions are grouped by the subsystem or pathway that their identifiers have in BiGG, VMH, KEGG or MetaCyc, so a group may be only a fragment of its pathway.

reaction | equation | compartment | EC | gene rule | PMID
Adenylate kinase (Inorganic triphosphate) | AMP + Inorganic triphosphate <-> ADP + Diphosphate | cytosol | 2.7.4.3 | NP_813298.1 | -
CMP deaminase | CMP + H+ + H2O -> Ammonium + UMP | cytosol | 3.5.4.12 | NP_813171.1 | -
CTP synthase  NH3 | ATP + Ammonium + UTP -> ADP + CTP + 2 H+ + Phosphate | cytosol | 6.3.4.2 | NP_809503.1 | -
5-Methylcytosine aminohydrolase | H+ + H2O + 5-Methylcytosine <-> Ammonium + Thymine | cytosol | 3.5.4.1 | NP_811147.1 | -